Lahtvee2016 - Automatically generated model for S. cerevisiae - etoh60_2 (BioModels MODEL1511100007): Sterol biosynthesis
Organism: Saccharomyces cerevisiae
30 reactions.

1. Mevalonate kinase (r1139), EC 2.7.1.36
   ATP + (R)-mevalonate → ADP + (R)-5-phosphomevalonate  (cytosol)

2. Phosphomevalonate kinase (r1140), EC 2.7.4.2
   ATP + (R)-5-phosphomevalonate → ADP + (R)-5-diphosphomevalonate  (cytosol)

3. Diphosphomevalonate decarboxylase (r1141), EC 4.1.1.33
   ATP + (R)-5-diphosphomevalonate → ADP + isopentenyl diphosphate + CO2 + phosphate  (cytosol)

4. Dimethylallyltranstransferase (r1143), EC 2.5.1.1
   isopentenyl diphosphate + dimethylallyl diphosphate → geranyl diphosphate + diphosphate  (cytosol)

5. Geranyltranstransferase (r1144), EC 2.5.1.10
   geranyl diphosphate + isopentenyl diphosphate → 2-trans,6-trans-farnesyl diphosphate + diphosphate  (cytosol)

6. Squalene synthetase (ERG9_1_OLD), EC 2.5.1.21
   2 2-trans,6-trans-farnesyl diphosphate → presqualene diphosphate + diphosphate  (cytosol)

7. Squalene synthetase (ERG9_2_OLD), EC 2.5.1.21
   NADPH + presqualene diphosphate → NADP(+) + squalene + diphosphate  (cytosol)

8. 3-hydroxy-3-methylglutaryl-coenzyme A reductase 1 (r1138), EC 1.1.1.34
   2 NADP(+) + CoA + (R)-mevalonate ⇌ 2 NADPH + (S)-3-hydroxy-3-methylglutaryl-CoA  (cytosol)

9. Hydroxymethylglutaryl-CoA synthase (r1137), EC 2.3.3.10
   CoA + (S)-3-hydroxy-3-methylglutaryl-CoA ⇌ acetyl-CoA + acetoacetyl-CoA + H2O  (cytosol)

10. Squalene monooxygenase (ERG1_OLD), EC 1.14.13.132
   NADPH + squalene + O2 → NADP(+) + (S)-2,3-epoxysqualene + H2O  (cytosol)

11. Lanosterol synthase (r1128), EC 5.4.99.7
   (S)-2,3-epoxysqualene → lanosterol  (cytosol)

12. Cytochrome P450 51 (r1133), EC 1.14.13.70
   3 NADPH + lanosterol + 3 O2 → 3 NADP(+) + 4,4-dimethylcholesta-8,14,24-trienol + formate + 4 H2O  (cytosol)

13. C-14 sterol reductase (ERG24_OLD), EC 1.3.1.70
   NADPH + 4,4-dimethylcholesta-8,14,24-trienol → NADP(+) + 4,4-dimethylzymosterol  (cytosol)

14. C-4 methylsterol oxidase (ERG25_1_OLD), EC 1.14.13.72
   4,4-dimethylzymosterol + 3 O2 → intermediate methylzymosterol I  (cytosol)

15. Sterol-4-alpha-carboxylate 3-dehydrogenase, decarboxylating (ERG26_1_OLD), EC 1.1.1.170
   intermediate methylzymosterol I → CO2 + intermediate methylzymosterol II  (cytosol)

16. 3-keto-steroid reductase (ERG27_1_OLD), EC 1.1.1.270
   NADPH + intermediate methylzymosterol II → NADP(+) + 4alpha-methylzymosterol  (cytosol)

17. C-4 methylsterol oxidase (ERG25_2_OLD), EC 1.14.13.72
   4alpha-methylzymosterol + 3 O2 → intermediate zymosterol I  (cytosol)

18. Sterol-4-alpha-carboxylate 3-dehydrogenase, decarboxylating (ERG26_2_OLD), EC 1.1.1.170
   intermediate zymosterol I → CO2 + intermediate zymosterol II  (cytosol)

19. 3-keto-steroid reductase (ERG27_2_OLD), EC 1.1.1.270
   NADPH + intermediate zymosterol II → NADP(+) + zymosterol  (cytosol)

20. Sterol 24-C-methyltransferase (r1129), EC 2.1.1.41
   S-adenosyl-L-methionine + zymosterol → S-adenosyl-L-homocysteine + fecosterol  (cytosol)

21. C-8 sterol isomerase (ERG2_OLD), EC 5.-.-.-
   fecosterol → episterol  (cytosol)

22. C-5 sterol desaturase (r1130), EC 1.3.3.-
   NADPH + episterol + O2 → NADP(+) + 2 H2O + 5,7,24(28)-ergostatrienol  (cytosol)

23. Cytochrome P450 61 (ERG5_OLD), EC 1.14.14.-
   NADPH + 5,7,24(28)-ergostatrienol → NADP(+) + ergosta-5,7,22,24(28)-tetraen-3beta-ol  (cytosol)

24. Delta(24(24(1)))-sterol reductase (ERG4_OLD), EC 1.3.1.71
   NADPH + ergosta-5,7,22,24(28)-tetraen-3beta-ol → NADP(+) + ergosterol  (cytosol)

25. Sterol O-acyltransferase (ARE1_OLD), EC 2.3.1.26
   ergosterol + acyl CoAs → CoA + ergosterol-ester  (cytosol)

26. Sterol esterase (YEH1_OLD), EC 3.1.1.13
   H2O + ergosterol-ester → ergosterol + acyl acids  (cytosol)

27. Isopentenyl-diphosphate Delta-isomerase (r1142), EC 5.3.3.2
   isopentenyl diphosphate ⇌ dimethylallyl diphosphate  (cytosol)

28. Mevalonate kinase (ERG12_2_OLD), EC 2.7.1.36
   (R)-mevalonate + CTP → (R)-5-phosphomevalonate + CDP  (cytosol)

29. Mevalonate kinase (ERG12_3_OLD), EC 2.7.1.36
   GTP + (R)-mevalonate → GDP + (R)-5-phosphomevalonate  (cytosol)

30. Mevalonate kinase (ERG12_4_OLD), EC 2.7.1.36
   (R)-mevalonate + UTP → (R)-5-phosphomevalonate + UDP  (cytosol)